Biosynthesis of ansamycins in Mycobacterium canettii CIPT 140070008
Subsystem of Path2Models BMID000000142729, a genome-scale metabolic model of Mycobacterium canettii CIPT 140070008. It holds 1 reaction and 1 gene.
The model assigns no subsystems; reactions are grouped by the KEGG pathway of their KEGG reaction, so a group may be only a fragment of its pathway. Arrows are two-way because the pipeline did not curate directions.

1. sedoheptulose-7-phosphate:D-glyceraldehyde-3-phosphate glycolaldehydetransferase, EC 2.2.1.-, 2.2.1.1
   sedoheptulose 7-phosphate(2-) + 1-deoxy-1-imino-D-erythrose 4-phosphate <=> 3-amino-3-deoxy-D-fructose 6-phosphate + D-ribose 5-phosphate  (intracellular)
   Genes: BN43_30560
   KEGG R06590